Transport in Campylobacter concisus
Subsystem of 199.901 (emmamglass/Bacterial_Pathogens_GENRE_Database), a genome-scale metabolic model of Campylobacter concisus. It holds 38 reactions.
The model file names no subsystems; reactions are grouped by the subsystem or pathway that their identifiers have in BiGG, VMH, KEGG or MetaCyc, so a group may be only a fragment of its pathway.

1. GTP/GDP translocase, mitochondrial (electroneutral)
   H+ [extracellular] <=> GDP [cytosol] + GTP [cytosol] + H+ [cytosol]

2. Light_rxn_2
   3 Phosphate [extracellular] + 3 ADP [cytosol] + 14 H+ [extracellular] <=> 3 H2O [cytosol] + 3 ATP [cytosol] + 11 H+ [cytosol]

3. Nadh Transport, Glyoxysome
   H+ [extracellular] <=> NADH [cytosol] + H+ [cytosol]

4. manganese transport in via proton symport, EC 2.A.55.-.-
   Mn2+ [extracellular] + H+ [extracellular] <=> Mn2+ [cytosol] + H+ [cytosol]

5. Co(III) Reductase: S. oneidensis
   2 Co3+ [extracellular] + mql7 [extracellular] <=> Menaquinone 7 [cytosol] + 2 H+ [cytosol] + 2 Co2+ [cytosol]

6. cobalt transport in via permease (no H+)
   Co2+ [extracellular] <=> Co2+ [cytosol]

7. Sulfite Reductase (menaquinone)
   H+ [extracellular] + Sulfite [extracellular] + 3 mql7 [extracellular] <=> 3 H2O [cytosol] + H+ [cytosol] + H2S [cytosol] + 3 Menaquinone 7 [cytosol]

8. -
   CoproporphyrinogenIII [extracellular] <=> CoproporphyrinogenIII [cytosol]

9. phosphatidylethanolamine mitochondrial transport, yeast-specific
   Phosphatidylethanolamine [extracellular] <=> Phosphatidylethanolamine [cytosol]

10. Mitochondrial thiamine pyrophosphate carrier 1
   TPP [extracellular] <=> TPP [cytosol]

11. ADP:ATP exchange
   Phosphate [extracellular] <=> ATP [cytosol] + ADP [cytosol] + Phosphate [cytosol]

12. Chloride/Proton Antiport
   2 Cl- [extracellular] + H+ [extracellular] <=> H+ [cytosol] + 2 Cl- [cytosol]

13. FAD/FMN antiport
   FMN [extracellular] + FAD [extracellular] <=> FAD [cytosol] + FMN [cytosol]

14. magnesium (Mg+2) transport in/out via proton antiport (periplasm)
   2 H+ [extracellular] + Mg [extracellular] <=> 2 H+ [cytosol] + Mg [cytosol]

15. calcium / sodium antiporter (1:1)
   Ca2+ [extracellular] + Na+ [extracellular] <=> Ca2+ [cytosol] + Na+ [cytosol]

16. Cotransport of L-histidine and H+
   2 H+ [extracellular] + 2 L-Histidine [extracellular] <=> 2 H+ [cytosol] + 2 L-Histidine [cytosol]

17. rxn11327
   Histidine [extracellular] + H+ [extracellular] <=> H+ [cytosol] + L-Histidine [cytosol]

18. Transport of dethiobiotin, mitochondrial
   Dethiobiotin [extracellular] <=> Dethiobiotin [cytosol]

19. electrogenic potassium:proton antiport
   2 H+ [extracellular] + K+ [extracellular] <=> 2 H+ [cytosol] + K+ [cytosol]

20. rxn11318
   4MOP [extracellular] <=> 4MOP [cytosol]

21. Trans-Rxnbwi-115637.Ce.Maizeexp.Tyr_Tyr, EC 2.A.3.1.-
   L-Tyrosine [extracellular] + H+ [extracellular] <=> H+ [cytosol] + L-Tyrosine [cytosol]

22. Cotransport of L-cysteine and H+
   2 H+ [extracellular] + 2 L-Cysteine [extracellular] <=> 2 H+ [cytosol] + 2 L-Cysteine [cytosol]

23. tryptophan uptake
   L-Tryptophan [extracellular] <=> L-Tryptophan [cytosol]

24. Cotransport of L-serine and H+
   2 L-Serine [extracellular] + 2 H+ [extracellular] <=> 2 L-Serine [cytosol] + 2 H+ [cytosol]

25. Cotransport of L-leucine and H+
   2 H+ [extracellular] + 2 L-Leucine [extracellular] <=> 2 H+ [cytosol] + 2 L-Leucine [cytosol]

26. Cotransport of L-glycine and H+
   2 Glycine [extracellular] + 2 H+ [extracellular] <=> 2 Glycine [cytosol] + 2 H+ [cytosol]

27. Trans-Rxnbwi-115362.Ce.Maizeexp.Val_Val
   L-Valine [extracellular] <=> L-Valine [cytosol]

28. Trans-Rxnbwi-115637.Ce.Maizeexp.Thr_Thr
   H+ [extracellular] + L-Threonine [extracellular] <=> H+ [cytosol] + L-Threonine [cytosol]

29. Trans-Rxnbwi-115362.Ce.Maizeexp.Asn_Asn
   L-Asparagine [extracellular] <=> L-Asparagine [cytosol]

30. Cotransport of L-alanine and H+
   2 L-Alanine [extracellular] + 2 H+ [extracellular] <=> 2 L-Alanine [cytosol] + 2 H+ [cytosol]

31. L-proline transport via diffusion (extracellular to periplasm)
   L-Proline [extracellular] <=> L-Proline [cytosol]

32. Cotransport of L-methionine and H+
   2 L-Methionine [extracellular] + 2 H+ [extracellular] <=> 2 L-Methionine [cytosol] + 2 H+ [cytosol]

33. Cotransport of L-phenylalanine and H+
   2 L-Phenylalanine [extracellular] + 2 H+ [extracellular] <=> 2 L-Phenylalanine [cytosol] + 2 H+ [cytosol]

34. L-Lysine Transport Out Via Proton Antiport Reversible
   L-Lysine [extracellular] + H+ [extracellular] <=> L-Lysine [cytosol] + H+ [cytosol]

35. aspartate-glutamate peroxisomal shuttle
   L-Glutamate [extracellular] + L-Aspartate [extracellular] <=> L-Glutamate [cytosol] + L-Aspartate [cytosol]

36. L-isoleucine transport via diffusion (extracellular to periplasm)
   L-Isoleucine [extracellular] <=> L-Isoleucine [cytosol]

37. sodium independent glutamine/arginine exchange
   L-Arginine [extracellular] + L-Glutamine [extracellular] <=> L-Arginine [cytosol] + L-Glutamine [cytosol]

38. D-glucose transport via PEP:Pyr PTS (periplasm)
   D-Glucose [extracellular] + Phosphoenolpyruvate [cytosol] => Pyruvate [cytosol] + D-glucose-6-phosphate [cytosol]